Post-synaptic neuron GSMM (SchroederLabWSU/ecMMU1868-TPS): Transport, extracellular (part 18 of 39)
Organism: Mus musculus
6163 reactions and 291 genes.

2369. Ursocholic acid ABC bile acid transporter
   Adenosine Triphosphate [cytoplasm] + Water [cytoplasm] + 42.182 prot_Q9JL42 [cytoplasm] + Ursocholic acid; 3alpha,7beta,12alpha-Trihydroxy-5beta-cholan-24-oic acid; 3alpha,7beta,12alpha-Trihydroxy-5beta-cholanic acid; 7beta-Hydroxyisocholic acid; 7-Epicholic acid [cytoplasm] => Adenosine Diphosphate [cytoplasm] + Proton [cytoplasm] + Orthophosphate [cytoplasm] + Ursocholic acid; 3alpha,7beta,12alpha-Trihydroxy-5beta-cholan-24-oic acid; 3alpha,7beta,12alpha-Trihydroxy-5beta-cholanic acid; 7beta-Hydroxyisocholic acid; 7-Epicholic acid [extracellular]
   Genes: Abcc2

2370. Ursocholic acid ABC bile acid transporter
   Adenosine Triphosphate [cytoplasm] + Water [cytoplasm] + 599.388 prot_E9Q236 [cytoplasm] + Ursocholic acid; 3alpha,7beta,12alpha-Trihydroxy-5beta-cholan-24-oic acid; 3alpha,7beta,12alpha-Trihydroxy-5beta-cholanic acid; 7beta-Hydroxyisocholic acid; 7-Epicholic acid [cytoplasm] => Adenosine Diphosphate [cytoplasm] + Proton [cytoplasm] + Orthophosphate [cytoplasm] + Ursocholic acid; 3alpha,7beta,12alpha-Trihydroxy-5beta-cholan-24-oic acid; 3alpha,7beta,12alpha-Trihydroxy-5beta-cholanic acid; 7beta-Hydroxyisocholic acid; 7-Epicholic acid [extracellular]
   Genes: Abcc4

2371. Tauroursodeoxycholic acid 3-sulfate ABC bile acid transporter
   Adenosine Triphosphate [cytoplasm] + Water [cytoplasm] + 86.4976 prot_Q9CVX4 [cytoplasm] + Tauroursodeoxycholic acid 3-sulfate [cytoplasm] => Adenosine Diphosphate [cytoplasm] + Proton [cytoplasm] + Orthophosphate [cytoplasm] + Tauroursodeoxycholic acid 3-sulfate [extracellular]
   Genes: Abcc3

2372. Tauroursodeoxycholic acid 3-sulfate ABC bile acid transporter
   Adenosine Triphosphate [cytoplasm] + Water [cytoplasm] + 599.388 prot_E9Q236 [cytoplasm] + Tauroursodeoxycholic acid 3-sulfate [cytoplasm] => Adenosine Diphosphate [cytoplasm] + Proton [cytoplasm] + Orthophosphate [cytoplasm] + Tauroursodeoxycholic acid 3-sulfate [extracellular]
   Genes: Abcc4

2373. Tauroursodeoxycholic acid 3-sulfate ABC bile acid transporter
   Adenosine Triphosphate [cytoplasm] + Water [cytoplasm] + 42.182 prot_Q9JL42 [cytoplasm] + Tauroursodeoxycholic acid 3-sulfate [cytoplasm] => Adenosine Diphosphate [cytoplasm] + Proton [cytoplasm] + Orthophosphate [cytoplasm] + Tauroursodeoxycholic acid 3-sulfate [extracellular]
   Genes: Abcc2

2374. Tauroursodeoxycholic acid 3-sulfate ABC bile acid transporter
   Adenosine Triphosphate [cytoplasm] + Water [cytoplasm] + 70.0443 prot_A0A0N4SWA2 [cytoplasm] + Tauroursodeoxycholic acid 3-sulfate [cytoplasm] => Adenosine Diphosphate [cytoplasm] + Proton [cytoplasm] + Orthophosphate [cytoplasm] + Tauroursodeoxycholic acid 3-sulfate [extracellular]
   Genes: Abcg2

2375. Taurohyocholic acid ABC bile acid transporter
   Adenosine Triphosphate [cytoplasm] + Water [cytoplasm] + 0.641818 prot_Q9CVX4 [cytoplasm] + Taurohyocholic acid; N-(3alpha,6alpha,7alpha-Trihydroxy-5beta-cholan-24-oyl)taurine [cytoplasm] => Adenosine Diphosphate [cytoplasm] + Proton [cytoplasm] + Orthophosphate [cytoplasm] + Taurohyocholic acid; N-(3alpha,6alpha,7alpha-Trihydroxy-5beta-cholan-24-oyl)taurine [extracellular]
   Genes: Abcc3

2376. Taurohyocholic acid transport via sodium cotransport
   2 Sodium [extracellular] + 1.0421 prot_A0A8V5KH54 [cytoplasm] + Taurohyocholic acid; N-(3alpha,6alpha,7alpha-Trihydroxy-5beta-cholan-24-oyl)taurine [extracellular] => 2 Sodium [cytoplasm] + Taurohyocholic acid; N-(3alpha,6alpha,7alpha-Trihydroxy-5beta-cholan-24-oyl)taurine [cytoplasm]
   Genes: Slc10a1

2377. Taurohyocholic acid ABC bile acid transporter
   Adenosine Triphosphate [cytoplasm] + Water [cytoplasm] + 0.252205 prot_Q9JL39 [cytoplasm] + Taurohyocholic acid; N-(3alpha,6alpha,7alpha-Trihydroxy-5beta-cholan-24-oyl)taurine [cytoplasm] => Adenosine Diphosphate [cytoplasm] + Proton [cytoplasm] + Orthophosphate [cytoplasm] + Taurohyocholic acid; N-(3alpha,6alpha,7alpha-Trihydroxy-5beta-cholan-24-oyl)taurine [extracellular]
   Genes: Abcb11

2378. Taurohyocholic acid transport via sodium cotransport
   2 Sodium [extracellular] + 1.13912 prot_P70172 [cytoplasm] + Taurohyocholic acid; N-(3alpha,6alpha,7alpha-Trihydroxy-5beta-cholan-24-oyl)taurine [extracellular] => 2 Sodium [cytoplasm] + Taurohyocholic acid; N-(3alpha,6alpha,7alpha-Trihydroxy-5beta-cholan-24-oyl)taurine [cytoplasm]
   Genes: Slc10a2

2379. Taurohyocholic acid ABC bile acid transporter
   Adenosine Triphosphate [cytoplasm] + Water [cytoplasm] + 0.312993 prot_Q9JL42 [cytoplasm] + Taurohyocholic acid; N-(3alpha,6alpha,7alpha-Trihydroxy-5beta-cholan-24-oyl)taurine [cytoplasm] => Adenosine Diphosphate [cytoplasm] + Proton [cytoplasm] + Orthophosphate [cytoplasm] + Taurohyocholic acid; N-(3alpha,6alpha,7alpha-Trihydroxy-5beta-cholan-24-oyl)taurine [extracellular]
   Genes: Abcc2

2380. Folate Transport via Anion Antiport (reversible)
   Folate [cytoplasm] + Water [extracellular] + 0.373625 prot_P41438 [cytoplasm] => Folate [extracellular] + Water [cytoplasm]
   Genes: Slc19a1

2381. Folate transport via anion exchange (reversible)
   Folate [cytoplasm] + Hydroxide Ion [extracellular] => Folate [extracellular] + Hydroxide Ion [cytoplasm]
   MetaNetX MNXR105408

2382. 5-methyltetrahydrofolate transport via anion exchange
   5-Methyltetrahydrofolate [extracellular] + Hydroxide Ion [cytoplasm] => 5-Methyltetrahydrofolate [cytoplasm] + Hydroxide Ion [extracellular]
   MetaNetX MNXR95088

2383. 5-Methyltetrahydrofolate Transport via Anion Exchange (reversible)
   5-Methyltetrahydrofolate [cytoplasm] + Water [extracellular] + 0.392522 prot_P41438 [cytoplasm] => 5-Methyltetrahydrofolate [extracellular] + Water [cytoplasm]
   Genes: Slc19a1

2384. 5-Methyltetrahydrofolate Transport via Anion Exchange
   5-Methyltetrahydrofolate [extracellular] + Water [cytoplasm] + 0.392522 prot_P41438 [cytoplasm] => 5-Methyltetrahydrofolate [cytoplasm] + Water [extracellular]
   Genes: Slc19a1

2385. 5-methyltetrahydrofolate transport via anion exchange (reversible)
   5-Methyltetrahydrofolate [cytoplasm] + Hydroxide Ion [extracellular] => 5-Methyltetrahydrofolate [extracellular] + Hydroxide Ion [cytoplasm]
   MetaNetX MNXR95088

2386. 5-Methyltetrahydrofolate transport via receptor binding and protolysis
   5-Methyltetrahydrofolate [extracellular] + 0.266765 prot_A0A0R4J1Q2 [cytoplasm] => 5-Methyltetrahydrofolate [cytoplasm]
   Genes: Folr1
   MetaNetX MNXR95088

2387. 5-Methyltetrahydrofolate transport via receptor binding and protolysis (reversible)
   5-Methyltetrahydrofolate [cytoplasm] + 0.266765 prot_A0A0R4J1Q2 [cytoplasm] => 5-Methyltetrahydrofolate [extracellular]
   Genes: Folr1
   MetaNetX MNXR95088

2388. 5-Methyltetrahydrofolate transport via receptor binding and protolysis
   5-Methyltetrahydrofolate [extracellular] + 20.1636 prot_A0A1B0GQW7 [cytoplasm] => 5-Methyltetrahydrofolate [cytoplasm]
   Genes: Folr2
   MetaNetX MNXR95088

2389. 5-Methyltetrahydrofolate transport via receptor binding and protolysis (reversible)
   5-Methyltetrahydrofolate [cytoplasm] + 20.1636 prot_A0A1B0GQW7 [cytoplasm] => 5-Methyltetrahydrofolate [extracellular]
   Genes: Folr2
   MetaNetX MNXR95088

2390. Hydroxyprogesterone Transport, Antiport
   (20S)-20-Hydroxypregn-4-En-3-One [extracellular] + Hydroxide Ion [cytoplasm] + 2.54812 prot_P41438 [cytoplasm] => (20S)-20-Hydroxypregn-4-En-3-One [cytoplasm] + Hydroxide Ion [extracellular]
   Genes: Slc19a1

2391. Hydroxyprogesterone Transport, Antiport (reversible)
   (20S)-20-Hydroxypregn-4-En-3-One [cytoplasm] + Hydroxide Ion [extracellular] + 2.54812 prot_P41438 [cytoplasm] => (20S)-20-Hydroxypregn-4-En-3-One [extracellular] + Hydroxide Ion [cytoplasm]
   Genes: Slc19a1

2392. Hydroxyprogesterone Transport, Active
   (20S)-20-Hydroxypregn-4-En-3-One [extracellular] + Adenosine Triphosphate [cytoplasm] + Water [cytoplasm] + Sodium [extracellular] => Adenosine Diphosphate [cytoplasm] + (20S)-20-Hydroxypregn-4-En-3-One [cytoplasm] + Proton [cytoplasm] + Sodium [cytoplasm] + Orthophosphate [cytoplasm]

2393. Hydroxyprogesterone transport (reversible)
   (20S)-20-Hydroxypregn-4-En-3-One [cytoplasm] => (20S)-20-Hydroxypregn-4-En-3-One [extracellular]
   MetaNetX MNXR95899

2394. Hydroxyprogesterone transport
   (20S)-20-Hydroxypregn-4-En-3-One [extracellular] => (20S)-20-Hydroxypregn-4-En-3-One [cytoplasm]
   MetaNetX MNXR95899

2395. Transport by Rfc into Extracellular Space
   5,10-Methylenetetrahydrofolate [extracellular] + Hydroxide Ion [cytoplasm] + 0.431802 prot_P41438 [cytoplasm] => 5,10-Methylenetetrahydrofolate [cytoplasm] + Hydroxide Ion [extracellular]
   Genes: Slc19a1

2396. Transport by ABCa11 into Extracellular Space
   Adenosine Triphosphate [cytoplasm] + Water [cytoplasm] + 5,10-Methylenetetrahydrofolate [cytoplasm] + 4.60689 prot_Q3UDM1 [cytoplasm] => Adenosine Diphosphate [cytoplasm] + Proton [cytoplasm] + 5,10-Methylenetetrahydrofolate [extracellular] + Orthophosphate [cytoplasm]
   Genes: Abcc1

2397. Transport by Pcet into Extracellular Space
   Proton [extracellular] + 5,10-Methylenetetrahydrofolate [extracellular] + 21.4882 prot_Q6PEM8 [cytoplasm] => Proton [cytoplasm] + 5,10-Methylenetetrahydrofolate [cytoplasm]
   Genes: Slc46a1

2398. Transport by ABCa11 into Extracellular Space
   Adenosine Triphosphate [cytoplasm] + Water [cytoplasm] + 5,10-Methylenetetrahydrofolate [cytoplasm] + 1.61832 prot_Q9JL42 [cytoplasm] => Adenosine Diphosphate [cytoplasm] + Proton [cytoplasm] + 5,10-Methylenetetrahydrofolate [extracellular] + Orthophosphate [cytoplasm]
   Genes: Abcc2

2399. Transport by Folr into Extracellular Space
   5,10-Methylenetetrahydrofolate [extracellular] + 1.67719 prot_A0A0R4J1Q2 [cytoplasm] => 5,10-Methylenetetrahydrofolate [cytoplasm]
   Genes: Folr1

2400. Transport by ABCa11 into Extracellular Space
   Adenosine Triphosphate [cytoplasm] + Water [cytoplasm] + 5,10-Methylenetetrahydrofolate [cytoplasm] + 2.30235 prot_Q3TN75 [cytoplasm] => Adenosine Diphosphate [cytoplasm] + Proton [cytoplasm] + 5,10-Methylenetetrahydrofolate [extracellular] + Orthophosphate [cytoplasm]
   Genes: Abcb4

2401. Transport by Folr into Extracellular Space
   5,10-Methylenetetrahydrofolate [extracellular] + 62.1637 prot_A0A1B0GQW7 [cytoplasm] => 5,10-Methylenetetrahydrofolate [cytoplasm]
   Genes: Folr2

2402. Transport by ABCa11 into Extracellular Space
   Adenosine Triphosphate [cytoplasm] + Water [cytoplasm] + 5,10-Methylenetetrahydrofolate [cytoplasm] + 112.324 prot_E9Q236 [cytoplasm] => Adenosine Diphosphate [cytoplasm] + Proton [cytoplasm] + 5,10-Methylenetetrahydrofolate [extracellular] + Orthophosphate [cytoplasm]
   Genes: Abcc4

2403. Transport by ABCa11 into Extracellular Space
   Adenosine Triphosphate [cytoplasm] + Water [cytoplasm] + 5,10-Methylenetetrahydrofolate [cytoplasm] + 601.389 prot_Q9JL43 [cytoplasm] => Adenosine Diphosphate [cytoplasm] + Proton [cytoplasm] + 5,10-Methylenetetrahydrofolate [extracellular] + Orthophosphate [cytoplasm]
   Genes: Abcc5

2404. Transport by ABCa11 into Extracellular Space
   Adenosine Triphosphate [cytoplasm] + Water [cytoplasm] + 5,10-Methylenetetrahydrofolate [cytoplasm] + 1.39635 prot_A0A0N4SWA2 [cytoplasm] => Adenosine Diphosphate [cytoplasm] + Proton [cytoplasm] + 5,10-Methylenetetrahydrofolate [extracellular] + Orthophosphate [cytoplasm]
   Genes: Abcg2

2405. Transport by Rfc into Extracellular Space (reversible)
   5,10-Methylenetetrahydrofolate [cytoplasm] + Hydroxide Ion [extracellular] + 0.431802 prot_P41438 [cytoplasm] => 5,10-Methylenetetrahydrofolate [extracellular] + Hydroxide Ion [cytoplasm]
   Genes: Slc19a1

2406. Transport of Trans-4-Coumarate, Extracellular (reversible)
   Trans-4-Coumarate [extracellular] + Hydroxide Ion [cytoplasm] => Trans-4-Coumarate [cytoplasm] + Hydroxide Ion [extracellular]

2407. Transport of Trans-4-Coumarate, Extracellular
   Trans-4-Coumarate [cytoplasm] + Hydroxide Ion [extracellular] => Trans-4-Coumarate [extracellular] + Hydroxide Ion [cytoplasm]

2408. Transport of 5-Hydroxyindoleacetate
   5-Hydroxyindoleacetate [extracellular] + 72.4047 prot_Q3TA19 [cytoplasm] + Sulfate [cytoplasm] => 5-Hydroxyindoleacetate [cytoplasm] + Sulfate [extracellular]
   Genes: Slc4a1

2409. Transport of 5-Hydroxyindoleacetate (reversible)
   5-Hydroxyindoleacetate [cytoplasm] + 72.4047 prot_Q3TA19 [cytoplasm] + Sulfate [extracellular] => 5-Hydroxyindoleacetate [extracellular] + Sulfate [cytoplasm]
   Genes: Slc4a1

2410. Transport of Methylmalonate, Antiport with Sulphate (reversible)
   Methylmalonate [extracellular] + Sulfate [cytoplasm] => Methylmalonate [cytoplasm] + Sulfate [extracellular]

2411. Transport of Methylmalonate, Antiport with Sulphite
   Methylmalonate [cytoplasm] + Sulfite [extracellular] => Methylmalonate [extracellular] + Sulfite [cytoplasm]

2412. Transport of Methylmalonate, Antiport with Sulphite (reversible)
   Methylmalonate [extracellular] + Sulfite [cytoplasm] => Methylmalonate [cytoplasm] + Sulfite [extracellular]

2413. Transport of Methylmalonate, Antiport with Sulphate
   Methylmalonate [cytoplasm] + Sulfate [extracellular] => Methylmalonate [extracellular] + Sulfate [cytoplasm]

2414. Transport of Methylmalonate, Antiport with Thio-Sulphate (reversible)
   Methylmalonate [extracellular] + Thiosulfate [cytoplasm] => Methylmalonate [cytoplasm] + Thiosulfate [extracellular]

2415. Transport of Methylmalonate, Antiport with Thio-Sulphate
   Methylmalonate [cytoplasm] + Thiosulfate [extracellular] => Methylmalonate [extracellular] + Thiosulfate [cytoplasm]

2416. Transport of Methylmalonate, Antiport with Phsophate (reversible)
   Methylmalonate [extracellular] + Orthophosphate [cytoplasm] => Methylmalonate [cytoplasm] + Orthophosphate [extracellular]

2417. Transport of Methylmalonate, Antiport with Phsophate
   Methylmalonate [cytoplasm] + Orthophosphate [extracellular] => Methylmalonate [extracellular] + Orthophosphate [cytoplasm]

2418. Thiosulfate transport via sodium symport (reversible)
   3 Sodium [cytoplasm] + 1.97403 prot_Q9JHI4 [cytoplasm] + Thiosulfate [cytoplasm] => 3 Sodium [extracellular] + Thiosulfate [extracellular]
   Genes: Slc13a1
   MetaNetX MNXR104967

2419. Thiosulfate transport via sodium symport
   3 Sodium [extracellular] + 1.97403 prot_Q9JHI4 [cytoplasm] + Thiosulfate [extracellular] => 3 Sodium [cytoplasm] + Thiosulfate [cytoplasm]
   Genes: Slc13a1
   MetaNetX MNXR104967

2420. Transport of Quinolinic Acid
   207.859 prot_Q8VC69 [cytoplasm] + Quinolinic Acid [extracellular] + Sulfate [cytoplasm] => Quinolinic Acid [cytoplasm] + Sulfate [extracellular]
   Genes: Slc22a6

2421. Transport of Quinolinic Acid (reversible)
   207.859 prot_Q8VC69 [cytoplasm] + Quinolinic Acid [cytoplasm] + Sulfate [extracellular] => Quinolinic Acid [extracellular] + Sulfate [cytoplasm]
   Genes: Slc22a6

2422. Sulfate transport via sodium symport (reversible)
   2 Sodium [cytoplasm] + 2.05958 prot_Q5FWX9 [cytoplasm] + Sulfate [cytoplasm] => 2 Sodium [extracellular] + Sulfate [extracellular]
   Genes: Slc13a4
   MetaNetX MNXR104467

2423. Sulfate transport via oxalate countertransport (2:1)
   Oxalate [cytoplasm] + 48.9557 prot_A0A087WS07 [cytoplasm] + 2 Sulfate [extracellular] => Oxalate [extracellular] + 2 Sulfate [cytoplasm]
   Genes: Slc26a6
   MetaNetX MNXR104465

2424. Active transport
   Adenosine Triphosphate [cytoplasm] + Water [cytoplasm] + Sulfate [cytoplasm] => Adenosine Diphosphate [cytoplasm] + Proton [cytoplasm] + Orthophosphate [cytoplasm] + Sulfate [extracellular]
   Rhea 10192, 10193; MetaNetX MNXR105437

2425. Sulfate transport via sodium symport
   2 Sodium [extracellular] + 2.05958 prot_Q5FWX9 [cytoplasm] + Sulfate [extracellular] => 2 Sodium [cytoplasm] + Sulfate [cytoplasm]
   Genes: Slc13a4
   MetaNetX MNXR104467

2426. Sulfate transport via sodium symport
   3 Sodium [extracellular] + 1.97403 prot_Q9JHI4 [cytoplasm] + Sulfate [extracellular] => 3 Sodium [cytoplasm] + Sulfate [cytoplasm]
   Genes: Slc13a1
   MetaNetX MNXR104468

2427. Sulfate transport, extracellular
   2 Proton [extracellular] + 2.2639 prot_Q3UPH6 [cytoplasm] + Sulfate [extracellular] => 2 Proton [cytoplasm] + Sulfate [cytoplasm]
   Genes: Slc26a1

2428. Sulfate transport, extracellular
   2 Proton [extracellular] + 0.749684 prot_Q9CVN7 [cytoplasm] + Sulfate [extracellular] => 2 Proton [cytoplasm] + Sulfate [cytoplasm]
   Genes: Slc26a2

2429. Zinc (Zn2+)-Iron (Fe2+) Permease (Zip), Tcdb:2.A.53.2.2
   Bicarbonate [cytoplasm] + 219.294 prot_Q3UPH6 [cytoplasm] + Sulfate [extracellular] => Bicarbonate [extracellular] + Sulfate [cytoplasm]
   Genes: Slc26a1

2430. HMR 3951 (reversible)
   Sodium [extracellular] + Sulfite [extracellular] => Sodium [cytoplasm] + Sulfite [cytoplasm]

2431. HMR 3951
   Sodium [cytoplasm] + Sulfite [cytoplasm] => Sodium [extracellular] + Sulfite [extracellular]

2432. Resistance-Nodulation-Cell Division (RND) TCDB:2.A.60.1.5
   S-Glutathionyl-Ethacrynic-Acid [cytoplasm] + Mono(Glucosyluronic Acid)Bilirubin [extracellular] + Bicarbonate [cytoplasm] + 0.0234425 prot_Q8BZU3 [cytoplasm] => S-Glutathionyl-Ethacrynic-Acid [extracellular] + Mono(Glucosyluronic Acid)Bilirubin [cytoplasm] + Bicarbonate [extracellular]
   Genes: Slco2b1
   MetaNetX MNXR106153

2433. Organic anion transporter 5 Utilized transport (reversible)
   Mono(Glucosyluronic Acid)Bilirubin [cytoplasm] + 1.19245 prot_Q76M72 [cytoplasm] => Mono(Glucosyluronic Acid)Bilirubin [extracellular]
   Genes: Slc22a27
   MetaNetX MNXR96257

2434. Organic anion transporter 5 Utilized transport
   Mono(Glucosyluronic Acid)Bilirubin [extracellular] + 1.19245 prot_Q76M72 [cytoplasm] => Mono(Glucosyluronic Acid)Bilirubin [cytoplasm]
   Genes: Slc22a27
   MetaNetX MNXR96257

2435. Organic anion transporter 5 Utilized transport (reversible)
   Mono(Glucosyluronic Acid)Bilirubin [cytoplasm] + 2.02422 prot_Q8VCA0 [cytoplasm] => Mono(Glucosyluronic Acid)Bilirubin [extracellular]
   Genes: Slc22a19
   MetaNetX MNXR96257

2436. Organic anion transporter 5 Utilized transport
   Mono(Glucosyluronic Acid)Bilirubin [extracellular] + 2.02422 prot_Q8VCA0 [cytoplasm] => Mono(Glucosyluronic Acid)Bilirubin [cytoplasm]
   Genes: Slc22a19
   MetaNetX MNXR96257

2437. Organic anion transporter 5 Utilized transport (reversible)
   Mono(Glucosyluronic Acid)Bilirubin [cytoplasm] + 3.07788 prot_Q8VDE6 [cytoplasm] => Mono(Glucosyluronic Acid)Bilirubin [extracellular]
   Genes: Slc22a26
   MetaNetX MNXR96257

2438. Organic anion transporter 5 Utilized transport
   Mono(Glucosyluronic Acid)Bilirubin [extracellular] + 3.07788 prot_Q8VDE6 [cytoplasm] => Mono(Glucosyluronic Acid)Bilirubin [cytoplasm]
   Genes: Slc22a26
   MetaNetX MNXR96257

2439. Organic anion transporter 5 Utilized transport (reversible)
   Mono(Glucosyluronic Acid)Bilirubin [cytoplasm] + 0.580549 prot_A0JNU1 [cytoplasm] => Mono(Glucosyluronic Acid)Bilirubin [extracellular]
   Genes: Slc22a29
   MetaNetX MNXR96257

2440. Organic anion transporter 5 Utilized transport
   Mono(Glucosyluronic Acid)Bilirubin [extracellular] + 0.580549 prot_A0JNU1 [cytoplasm] => Mono(Glucosyluronic Acid)Bilirubin [cytoplasm]
   Genes: Slc22a29
   MetaNetX MNXR96257

2441. Organic anion transporter 5 Utilized transport (reversible)
   Mono(Glucosyluronic Acid)Bilirubin [cytoplasm] + 0.946215 prot_Q810T7 [cytoplasm] => Mono(Glucosyluronic Acid)Bilirubin [extracellular]
   Genes: Slc22a30
   MetaNetX MNXR96257

2442. Organic anion transporter 5 Utilized transport
   Mono(Glucosyluronic Acid)Bilirubin [extracellular] + 0.946215 prot_Q810T7 [cytoplasm] => Mono(Glucosyluronic Acid)Bilirubin [cytoplasm]
   Genes: Slc22a30
   MetaNetX MNXR96257

2443. Organic anion transporter 5 Utilized transport (reversible)
   Mono(Glucosyluronic Acid)Bilirubin [cytoplasm] + 0.609476 prot_Q8BWE8 [cytoplasm] => Mono(Glucosyluronic Acid)Bilirubin [extracellular]
   Genes: Slc22a28
   MetaNetX MNXR96257

2444. Organic anion transporter 5 Utilized transport
   Mono(Glucosyluronic Acid)Bilirubin [extracellular] + 0.609476 prot_Q8BWE8 [cytoplasm] => Mono(Glucosyluronic Acid)Bilirubin [cytoplasm]
   Genes: Slc22a28
   MetaNetX MNXR96257

2445. Formation of Sulfochenodeoxycholate
   Chenodeoxycholate + 3'-Phosphoadenylyl Sulfate + 10.3089 prot_D3Z1W5 => Sulfochenodeoxycholate + Proton + Adenosine 3,5-Bismonophosphate  (cytoplasm)
   Genes: Sult2a3

2446. Formation of Sulfochenodeoxycholate
   Chenodeoxycholate + 3'-Phosphoadenylyl Sulfate + 5.94536 prot_D3Z6M7 => Sulfochenodeoxycholate + Proton + Adenosine 3,5-Bismonophosphate  (cytoplasm)
   Genes: Sult2a4

2447. ATP-binding Cassette (ABC) TCDB:3.A.1.208.2
   Chenodeoxycholate [cytoplasm] + Adenosine Triphosphate [cytoplasm] + Water [cytoplasm] + 19.746 prot_Q9JL42 [cytoplasm] => Chenodeoxycholate [extracellular] + Adenosine Diphosphate [cytoplasm] + Proton [cytoplasm] + Orthophosphate [cytoplasm]
   Genes: Abcc2
   MetaNetX MNXR105414

2448. Glycoside-Pentoside-Hexuronide (GPH):Cation Symporter TCDB:2.A.28.1.1
   Chenodeoxycholate [extracellular] + 2 Sodium [extracellular] + 1588.62 prot_A0A8V5KH54 [cytoplasm] => Chenodeoxycholate [cytoplasm] + 2 Sodium [cytoplasm]
   Genes: Slc10a1
   MetaNetX MNXR105478

2449. Transport of Kynurenic Acid (reversible)
   Kynurenic Acid [cytoplasm] => Kynurenic Acid [extracellular]

2450. Transport of Kynurenic Acid
   Kynurenic Acid [extracellular] => Kynurenic Acid [cytoplasm]

2451. HMR 9652
   Homovanillate [cytoplasm] => Homovanillate [extracellular]

2452. Transport of Glutarate, Extracellular
   Glutarate [cytoplasm] => Glutarate [extracellular]

2453. Orotate-Glutamate Antiport (reversible)
   L-Glutamate [extracellular] + Orotate [cytoplasm] + 0.106023 prot_A0A3B2WD85 [cytoplasm] => L-Glutamate [cytoplasm] + Orotate [extracellular]
   Genes: Slc22a7
   MetaNetX MNXR102228

2454. Orotic acid transport inout via proton symporter
   Proton [extracellular] + Orotate [extracellular] => Proton [cytoplasm] + Orotate [cytoplasm]
   MetaNetX MNXR102227

2455. Postulated transport reaction (reversible)
   Orotate [cytoplasm] => Orotate [extracellular]
   MetaNetX MNXR102230

2456. Postulated transport reaction
   Orotate [extracellular] => Orotate [cytoplasm]
   MetaNetX MNXR102230

2457. HMR 9617
   Chloride [extracellular] + Sodium [extracellular] + L-Proline [extracellular] + 1.2234 prot_Q6PGE7 [cytoplasm] => Chloride [cytoplasm] + Sodium [cytoplasm] + L-Proline [cytoplasm]
   Genes: Slc6a7

2458. Proline oxidase  L proline  NAD, EC 1.5.1.2, 1.5.99.8
   Nicotinamide Adenine Dinucleotide + L-Proline + 0.420589 prot_Q8VCZ9 => 1-Pyrroline-5-Carboxylate + 2 Proton + Nicotinamide Adenine Dinucleotide - Reduced  (cytoplasm)
   Genes: Prodh2
   Rhea 14105, 14106; KEGG R01248; MetaNetX MNXR102303

2459. Transport of Proline via Pat4 (reversible)
   L-Proline [cytoplasm] + 53.0745 prot_Q8CH36 [cytoplasm] => L-Proline [extracellular]
   Genes: Slc36a4

2460. Transport of L-Proline by the apical IMINO amino acid transporters in kidney and intestine
   Chloride [extracellular] + 2 Sodium [extracellular] + L-Proline [extracellular] + 0.540784 prot_Q8VDB9 [cytoplasm] + 0.204864 prot_Q9ESG4 [cytoplasm] => Chloride [cytoplasm] + 2 Sodium [cytoplasm] + L-Proline [cytoplasm]
   Genes: Slc6a20a and Cltrn
   MetaNetX MNXR103192

2461. L proline reversible transport via proton symport (reversible)
   Proton [cytoplasm] + L-Proline [cytoplasm] + 0.573391 prot_Q8BHK3 [cytoplasm] => Proton [extracellular] + L-Proline [extracellular]
   Genes: Slc36a2
   Rhea 28963, 28964; MetaNetX MNXR103211

2462. Transport of Proline via Pat4
   L-Proline [extracellular] + 53.0745 prot_Q8CH36 [cytoplasm] => L-Proline [cytoplasm]
   Genes: Slc36a4

2463. L proline reversible transport via proton symport (reversible)
   Proton [cytoplasm] + L-Proline [cytoplasm] + 1.95497 prot_Q8K4D3 [cytoplasm] => Proton [extracellular] + L-Proline [extracellular]
   Genes: Slc36a1
   Rhea 28963, 28964; MetaNetX MNXR103211

2464. L proline reversible transport via proton symport
   Proton [extracellular] + L-Proline [extracellular] + 0.573391 prot_Q8BHK3 [cytoplasm] => Proton [cytoplasm] + L-Proline [cytoplasm]
   Genes: Slc36a2
   Rhea 28963, 28964; MetaNetX MNXR103211

2465. PROt4 LPAREN 2 RPAREN r (reversible)
   2 Sodium [cytoplasm] + L-Proline [cytoplasm] + 1.2234 prot_Q6PGE7 [cytoplasm] => 2 Sodium [extracellular] + L-Proline [extracellular]
   Genes: Slc6a7
   MetaNetX MNXR103212

2466. L proline reversible transport via proton symport
   Proton [extracellular] + L-Proline [extracellular] + 1.95497 prot_Q8K4D3 [cytoplasm] => Proton [cytoplasm] + L-Proline [cytoplasm]
   Genes: Slc36a1
   Rhea 28963, 28964; MetaNetX MNXR103211

2467. Amino Acid-Polyamine-Organocation (APC) TCDB:2.A.3.8.1
   L-Proline [cytoplasm] + 1.22443 prot_Q3UG45 [cytoplasm] + L-Serine [extracellular] => L-Proline [extracellular] + L-Serine [cytoplasm]
   Genes: Slc7a5
   MetaNetX MNXR105545

2468. PROt4 LPAREN 2 RPAREN r
   2 Sodium [extracellular] + L-Proline [extracellular] + 1.2234 prot_Q6PGE7 [cytoplasm] => 2 Sodium [cytoplasm] + L-Proline [cytoplasm]
   Genes: Slc6a7
   MetaNetX MNXR103212

2469. Amino Acid-Polyamine-Organocation (APC) TCDB:2.A.3.8.1
   L-Proline [cytoplasm] + 1.22443 prot_Q3UG45 [cytoplasm] + L-Tryptophan [extracellular] => L-Proline [extracellular] + L-Tryptophan [cytoplasm]
   Genes: Slc7a5
   MetaNetX MNXR105565

2470. Na+/Proline-L symporter
   Sodium [extracellular] + L-Proline [extracellular] + 0.00128943 prot_Q9CVZ0 [cytoplasm] => Sodium [cytoplasm] + L-Proline [cytoplasm]
   Genes: Slc38a4
   Rhea 28967, 28968; MetaNetX MNXR103197

2471. Amino Acid-Polyamine-Organocation (APC) TCDB:2.A.3.8.1
   L-Phenylalanine [extracellular] + L-Proline [cytoplasm] + 1.22443 prot_Q3UG45 [cytoplasm] => L-Phenylalanine [cytoplasm] + L-Proline [extracellular]
   Genes: Slc7a5
   MetaNetX MNXR105571

2472. Amino Acid-Polyamine-Organocation (APC) TCDB:2.A.3.8.15
   Ornithine [extracellular] + L-Phenylalanine [cytoplasm] + 0.142818 prot_F7AUJ6 [cytoplasm] => Ornithine [cytoplasm] + L-Phenylalanine [extracellular]
   Genes: Slc7a9
   MetaNetX MNXR105940

2473. Y+LAT2 Utilized transport
   Glycine [extracellular] + Sodium [extracellular] + Ornithine [cytoplasm] + 0.478438 prot_A0A1D5RMA4 [cytoplasm] => Glycine [cytoplasm] + Sodium [cytoplasm] + Ornithine [extracellular]
   Genes: Slc7a6
   MetaNetX MNXR105826

2474. Ornithine transport via diffusion
   Ornithine [extracellular] + 2.09904 prot_Q3UTL4 [cytoplasm] => Ornithine [cytoplasm]
   Genes: Slc7a1
   MetaNetX MNXR102223

2475. Y+LAT2 Utilized transport
   L-Alanine [extracellular] + Sodium [extracellular] + Ornithine [cytoplasm] + 0.478438 prot_A0A1D5RMA4 [cytoplasm] => L-Alanine [cytoplasm] + Sodium [cytoplasm] + Ornithine [extracellular]
   Genes: Slc7a6
   MetaNetX MNXR105831

2476. Ornithine transport via diffusion
   Ornithine [extracellular] + 7.86159 prot_P70423 [cytoplasm] => Ornithine [cytoplasm]
   Genes: Slc7a3
   MetaNetX MNXR102223

2477. Y+LAT2 Utilized transport
   L-Glutamine [extracellular] + Sodium [extracellular] + Ornithine [cytoplasm] + 0.274191 prot_A0A1D5RMA4 [cytoplasm] => L-Glutamine [cytoplasm] + Sodium [cytoplasm] + Ornithine [extracellular]
   Genes: Slc7a6
   MetaNetX MNXR105836

2478. Amino Acid-Polyamine-Organocation (APC) TCDB:2.A.3.8.15
   Ornithine [extracellular] + 0.635156 prot_F7AUJ6 [cytoplasm] + L-Serine [cytoplasm] => Ornithine [cytoplasm] + L-Serine [extracellular]
   Genes: Slc7a9
   MetaNetX MNXR105937

2479. Y+LAT2 Utilized transport
   Sodium [extracellular] + Ornithine [cytoplasm] + 0.478438 prot_A0A1D5RMA4 [cytoplasm] + L-Serine [extracellular] => Sodium [cytoplasm] + Ornithine [extracellular] + L-Serine [cytoplasm]
   Genes: Slc7a6
   MetaNetX MNXR105840

2480. Amino Acid-Polyamine-Organocation (APC) TCDB:2.A.3.8.15
   Ornithine [extracellular] + 0.635156 prot_F7AUJ6 [cytoplasm] + L-Tryptophan [cytoplasm] => Ornithine [cytoplasm] + L-Tryptophan [extracellular]
   Genes: Slc7a9
   MetaNetX MNXR105939

2481. Y+LAT2 Utilized transport
   L-Methionine [extracellular] + Sodium [extracellular] + Ornithine [cytoplasm] + 0.390777 prot_A0A1D5RMA4 [cytoplasm] => L-Methionine [cytoplasm] + Sodium [cytoplasm] + Ornithine [extracellular]
   Genes: Slc7a6
   MetaNetX MNXR105845

2482. Amino Acid-Polyamine-Organocation (APC) TCDB:2.A.3.8.15
   Ornithine [extracellular] + 0.635156 prot_F7AUJ6 [cytoplasm] + L-Tyrosine [cytoplasm] => Ornithine [cytoplasm] + L-Tyrosine [extracellular]
   Genes: Slc7a9
   MetaNetX MNXR105941

2483. Y+LAT2 Utilized transport
   Sodium [extracellular] + Ornithine [cytoplasm] + 0.478438 prot_A0A1D5RMA4 [cytoplasm] + L-Tryptophan [extracellular] => Sodium [cytoplasm] + Ornithine [extracellular] + L-Tryptophan [cytoplasm]
   Genes: Slc7a6
   MetaNetX MNXR105850

2484. Amino Acid-Polyamine-Organocation (APC) TCDB:2.A.3.8.15
   Ornithine [extracellular] + L-Proline [cytoplasm] + 0.0457531 prot_F7AUJ6 [cytoplasm] => Ornithine [cytoplasm] + L-Proline [extracellular]
   Genes: Slc7a9
   MetaNetX MNXR105943

2485. Y+LAT2 Utilized transport
   Sodium [extracellular] + Ornithine [cytoplasm] + L-Phenylalanine [extracellular] + 0.205266 prot_A0A1D5RMA4 [cytoplasm] => Sodium [cytoplasm] + Ornithine [extracellular] + L-Phenylalanine [cytoplasm]
   Genes: Slc7a6
   MetaNetX MNXR105855

2486. Amino Acid-Polyamine-Organocation (APC) TCDB:2.A.3.8.15
   Ornithine [extracellular] + 0.635156 prot_F7AUJ6 [cytoplasm] + L-Valine [cytoplasm] => Ornithine [cytoplasm] + L-Valine [extracellular]
   Genes: Slc7a9
   MetaNetX MNXR105945

2487. Y+LAT2 Utilized transport
   Sodium [extracellular] + Ornithine [cytoplasm] + 0.249061 prot_A0A1D5RMA4 [cytoplasm] + L-Tyrosine [extracellular] => Sodium [cytoplasm] + Ornithine [extracellular] + L-Tyrosine [cytoplasm]
   Genes: Slc7a6
   MetaNetX MNXR105860

2488. Amino Acid-Polyamine-Organocation (APC) TCDB:2.A.3.8.15
   Ornithine [extracellular] + 0.635156 prot_F7AUJ6 [cytoplasm] + L-Threonine [cytoplasm] => Ornithine [cytoplasm] + L-Threonine [extracellular]
   Genes: Slc7a9
   MetaNetX MNXR105946

2489. Y+LAT2 Utilized transport
   L-Cysteine [extracellular] + Sodium [extracellular] + Ornithine [cytoplasm] + 0.478438 prot_A0A1D5RMA4 [cytoplasm] => L-Cysteine [cytoplasm] + Sodium [cytoplasm] + Ornithine [extracellular]
   Genes: Slc7a6
   MetaNetX MNXR105865

2490. Y+LAT2 Utilized transport
   L-Leucine [extracellular] + Sodium [extracellular] + Ornithine [cytoplasm] + 0.477838 prot_A0A1D5RMA4 [cytoplasm] => L-Leucine [cytoplasm] + Sodium [cytoplasm] + Ornithine [extracellular]
   Genes: Slc7a6
   MetaNetX MNXR105870

2491. Y+LAT2 Utilized transport
   Sodium [extracellular] + Ornithine [cytoplasm] + L-Proline [extracellular] + 0.286707 prot_A0A1D5RMA4 [cytoplasm] => Sodium [cytoplasm] + Ornithine [extracellular] + L-Proline [cytoplasm]
   Genes: Slc7a6
   MetaNetX MNXR105875

2492. Amino Acid-Polyamine-Organocation (APC) TCDB:2.A.3.8.1
   L-Proline [cytoplasm] + 1.22443 prot_Q3UG45 [cytoplasm] + L-Tyrosine [extracellular] => L-Proline [extracellular] + L-Tyrosine [cytoplasm]
   Genes: Slc7a5
   MetaNetX MNXR105575

2493. Na+/Proline-L symporter
   Sodium [extracellular] + L-Proline [extracellular] + 13.9173 prot_Q8K2P7 [cytoplasm] => Sodium [cytoplasm] + L-Proline [cytoplasm]
   Genes: Slc38a1
   Rhea 28967, 28968; MetaNetX MNXR103197

2494. Amino Acid-Polyamine-Organocation (APC) TCDB:2.A.3.8.1 (reversible)
   L-Proline [cytoplasm] + 1.22443 prot_Q3UG45 [cytoplasm] + L-Valine [extracellular] => L-Proline [extracellular] + L-Valine [cytoplasm]
   Genes: Slc7a5
   MetaNetX MNXR105593

2495. Na+/Proline-L symporter
   Sodium [extracellular] + L-Proline [extracellular] + 4.67027 prot_Q8CFE6 [cytoplasm] => Sodium [cytoplasm] + L-Proline [cytoplasm]
   Genes: Slc38a2
   Rhea 28967, 28968; MetaNetX MNXR103197

2496. Amino Acid-Polyamine-Organocation (APC) TCDB:2.A.3.8.1 (reversible)
   L-Proline [cytoplasm] + 1.22443 prot_Q3UG45 [cytoplasm] + L-Threonine [extracellular] => L-Proline [extracellular] + L-Threonine [cytoplasm]
   Genes: Slc7a5
   MetaNetX MNXR105594

2497. Na+/Proline-L symporter
   Sodium [extracellular] + L-Proline [extracellular] + 0.495767 prot_Q3TRY2 [cytoplasm] + 0.204864 prot_Q9ESG4 [cytoplasm] => Sodium [cytoplasm] + L-Proline [cytoplasm]
   Genes: Slc6a19 and Cltrn
   Rhea 28967, 28968; MetaNetX MNXR103197

2498. Y+LAT2 Utilized transport
   L-Alanine [extracellular] + Sodium [extracellular] + L-Proline [cytoplasm] + 0.286707 prot_A0A1D5RMA4 [cytoplasm] => L-Alanine [cytoplasm] + Sodium [cytoplasm] + L-Proline [extracellular]
   Genes: Slc7a6
   MetaNetX MNXR105635

2499. Na+/Proline-L symporter
   Sodium [extracellular] + L-Proline [extracellular] + 0.776617 prot_C7ECU2 [cytoplasm] + 0.521467 prot_Q3TRY2 [cytoplasm] => Sodium [cytoplasm] + L-Proline [cytoplasm]
   Genes: Slc6a19 and Ace2
   Rhea 28967, 28968; MetaNetX MNXR103197

2500. Y+LAT2 Utilized transport
   Sodium [extracellular] + L-Proline [cytoplasm] + 0.286707 prot_A0A1D5RMA4 [cytoplasm] + L-Serine [extracellular] => Sodium [cytoplasm] + L-Proline [extracellular] + L-Serine [cytoplasm]
   Genes: Slc7a6
   MetaNetX MNXR105655

2501. Amino Acid-Polyamine-Organocation (APC) TCDB:2.A.3.8.1 (reversible)
   L-Proline [extracellular] + 1.22443 prot_Q3UG45 [cytoplasm] + L-Tryptophan [cytoplasm] => L-Proline [cytoplasm] + L-Tryptophan [extracellular]
   Genes: Slc7a5
   MetaNetX MNXR105565

2502. Y+LAT2 Utilized transport
   L-Methionine [extracellular] + Sodium [extracellular] + L-Proline [cytoplasm] + 0.286707 prot_A0A1D5RMA4 [cytoplasm] => L-Methionine [cytoplasm] + Sodium [cytoplasm] + L-Proline [extracellular]
   Genes: Slc7a6
   MetaNetX MNXR105668

2503. Amino Acid-Polyamine-Organocation (APC) TCDB:2.A.3.8.1 (reversible)
   L-Proline [extracellular] + 1.22443 prot_Q3UG45 [cytoplasm] + L-Tyrosine [cytoplasm] => L-Proline [cytoplasm] + L-Tyrosine [extracellular]
   Genes: Slc7a5
   MetaNetX MNXR105575

2504. Y+LAT2 Utilized transport
   Sodium [extracellular] + L-Proline [cytoplasm] + 0.286707 prot_A0A1D5RMA4 [cytoplasm] + L-Tryptophan [extracellular] => Sodium [cytoplasm] + L-Proline [extracellular] + L-Tryptophan [cytoplasm]
   Genes: Slc7a6
   MetaNetX MNXR105683

2505. Amino Acid-Polyamine-Organocation (APC) TCDB:2.A.3.8.1
   L-Proline [extracellular] + 1.22443 prot_Q3UG45 [cytoplasm] + L-Valine [cytoplasm] => L-Proline [cytoplasm] + L-Valine [extracellular]
   Genes: Slc7a5
   MetaNetX MNXR105593

2506. Y+LAT2 Utilized transport
   Sodium [extracellular] + L-Phenylalanine [extracellular] + L-Proline [cytoplasm] + 0.205266 prot_A0A1D5RMA4 [cytoplasm] => Sodium [cytoplasm] + L-Phenylalanine [cytoplasm] + L-Proline [extracellular]
   Genes: Slc7a6
   MetaNetX MNXR105698

2507. Amino Acid-Polyamine-Organocation (APC) TCDB:2.A.3.8.1
   L-Proline [extracellular] + 1.22443 prot_Q3UG45 [cytoplasm] + L-Threonine [cytoplasm] => L-Proline [cytoplasm] + L-Threonine [extracellular]
   Genes: Slc7a5
   MetaNetX MNXR105594

2508. Y+LAT2 Utilized transport
   Sodium [extracellular] + L-Proline [cytoplasm] + 0.249061 prot_A0A1D5RMA4 [cytoplasm] + L-Tyrosine [extracellular] => Sodium [cytoplasm] + L-Proline [extracellular] + L-Tyrosine [cytoplasm]
   Genes: Slc7a6
   MetaNetX MNXR105713

2509. Y+LAT2 Utilized transport
   Sodium [extracellular] + L-Proline [extracellular] + 0.286707 prot_A0A1D5RMA4 [cytoplasm] + L-Serine [cytoplasm] => Sodium [cytoplasm] + L-Proline [cytoplasm] + L-Serine [extracellular]
   Genes: Slc7a6
   MetaNetX MNXR105747

2510. Y+LAT2 Utilized transport
   L-Leucine [extracellular] + Sodium [extracellular] + L-Proline [cytoplasm] + 0.286707 prot_A0A1D5RMA4 [cytoplasm] => L-Leucine [cytoplasm] + Sodium [cytoplasm] + L-Proline [extracellular]
   Genes: Slc7a6
   MetaNetX MNXR105738

2511. Y+LAT2 Utilized transport
   Sodium [extracellular] + L-Proline [extracellular] + 0.286707 prot_A0A1D5RMA4 [cytoplasm] + L-Tryptophan [cytoplasm] => Sodium [cytoplasm] + L-Proline [cytoplasm] + L-Tryptophan [extracellular]
   Genes: Slc7a6
   MetaNetX MNXR105749

2512. Y+LAT2 Utilized transport
   Sodium [extracellular] + L-Proline [cytoplasm] + 0.286707 prot_A0A1D5RMA4 [cytoplasm] + L-Valine [extracellular] => Sodium [cytoplasm] + L-Proline [extracellular] + L-Valine [cytoplasm]
   Genes: Slc7a6
   MetaNetX MNXR105779

2513. Y+LAT2 Utilized transport
   Sodium [extracellular] + L-Proline [extracellular] + 0.249061 prot_A0A1D5RMA4 [cytoplasm] + L-Tyrosine [cytoplasm] => Sodium [cytoplasm] + L-Proline [cytoplasm] + L-Tyrosine [extracellular]
   Genes: Slc7a6
   MetaNetX MNXR105751

2514. Y+LAT2 Utilized transport
   Sodium [extracellular] + L-Proline [cytoplasm] + 0.286707 prot_A0A1D5RMA4 [cytoplasm] + L-Threonine [extracellular] => Sodium [cytoplasm] + L-Proline [extracellular] + L-Threonine [cytoplasm]
   Genes: Slc7a6
   MetaNetX MNXR105790

2515. Y+LAT2 Utilized transport
   Sodium [extracellular] + L-Proline [extracellular] + 0.286707 prot_A0A1D5RMA4 [cytoplasm] + L-Valine [cytoplasm] => Sodium [cytoplasm] + L-Proline [cytoplasm] + L-Valine [extracellular]
   Genes: Slc7a6
   MetaNetX MNXR105755

2516. L-valine transport in via sodium symport
   Sodium [extracellular] + 8.20304 prot_Q9JMA9 [cytoplasm] + L-Valine [extracellular] => Sodium [cytoplasm] + L-Valine [cytoplasm]
   Genes: Slc6a14
   Rhea 29267, 29268; MetaNetX MNXR105189